blankName (saracardoso/Metabolic_Models): Transport reactions (part 4 of 22)
Organism: Homo sapiens
4034 reactions and 586 genes.

- glutathionyl-leukotriene C4 [cytosol] + HCO3- [cytosol] + prostaglandin E3 [extracellular] -> glutathionyl-leukotriene C4 [extracellular] + HCO3- [extracellular] + prostaglandin E3 [cytosol]. MAR06193, encoded by SLCO1B1. PMID 14579113, 11076396. MetaNetX MNXR106184. Closed in the default model.
- prostaglandin E3 [cytosol] -> prostaglandin E3 [extracellular]. MAR06269, no gene assigned. PMID 12883891, 12856180, 11023036, 1554704, 18021224, 4553030, 793184, 8725559, 8781017, 12739169. MetaNetX MNXR106248. Closed in the default model.
- HCO3- [cytosol] + prostaglandin E3 [extracellular] + S-glutathionyl-2-4-dinitrobenzene [cytosol] -> HCO3- [extracellular] + prostaglandin E3 [cytosol] + S-glutathionyl-2-4-dinitrobenzene [extracellular]. MAR06194, encoded by SLCO1B1. PMID 14579113, 11076396. MetaNetX MNXR106185. Closed in the default model.
- prostaglandin E3 [nucleus] <-> prostaglandin E3 [cytosol]. Transport of Prostaglandin E3, Intracellular, no gene assigned.
- HCO3- [cytosol] + prostaglandin E3 [extracellular] + S-glutathionyl-ethacrynic acid [cytosol] -> HCO3- [extracellular] + prostaglandin E3 [cytosol] + S-glutathionyl-ethacrynic acid [extracellular]. MAR06195, encoded by SLCO1B1. PMID 14579113, 11076396. MetaNetX MNXR106186. Closed in the default model.
- GSH [cytosol] + HCO3- [cytosol] + prostaglandin E3 [extracellular] -> GSH [extracellular] + HCO3- [extracellular] + prostaglandin E3 [cytosol]. MAR06234, encoded by SLCO2A1. PMID 11076394, 11076396, 14579113. MetaNetX MNXR106226. Closed in the default model.
- ATP [cytosol] + H2O [cytosol] + urate [cytosol] -> ADP [cytosol] + H+ [cytosol] + Pi [cytosol] + urate [extracellular]. MAR05446, encoded by ABCC4. PMID 16586096. Rhea 16462, 16461; MetaNetX MNXR105504. Closed in the default model.
- urate [extracellular] -> urate [cytosol]. MAR09198, encoded by SLC2A9. Rhea 60369, 60368. Closed in the default model.
- retinoate [cytosol] -> retinoate [extracellular]. MAR08721, no gene assigned. MetaNetX MNXR103426. Closed in the default model.
- 2-hydroxybutyrate [cytosol] + retinoate [extracellular] -> 2-hydroxybutyrate [extracellular] + retinoate [cytosol]. MAR06013, encoded by SLC16A8 or SLC16A6 or SLC16A7 or SLC16A3 or SLC16A1 or SLC16A4 or SLC16A5. PMID 12739169. MetaNetX MNXR105994. Closed in the default model.
- retinoate [cytosol] -> retinoate [endoplasmic reticulum]. MAR08722, no gene assigned. MetaNetX MNXR103426.
- propanoate [cytosol] + retinoate [extracellular] -> propanoate [extracellular] + retinoate [cytosol]. MAR06044, encoded by SLC16A8 or SLC16A6 or SLC16A7 or SLC16A3 or SLC16A1 or SLC16A4 or SLC16A5. PMID 12739169. MetaNetX MNXR106025. Closed in the default model.
- (R)-3-hydroxybutanoate [cytosol] + propanoate [extracellular] -> (R)-3-hydroxybutanoate [extracellular] + propanoate [cytosol]. MAR06045, encoded by SLC16A8 or SLC16A6 or SLC16A7 or SLC16A3 or SLC16A1 or SLC16A4 or SLC16A5. PMID 12739169. MetaNetX MNXR106026. Closed in the default model.
- propanoate [cytosol] -> propanoate [mitochondria]. Propionate Transport, Diffusion, no gene assigned. PMID 8135845. MetaNetX MNXR103094. Closed in the default model.
- propanoate [extracellular] -> propanoate [cytosol]. Propionate Transport, Diffusion, no gene assigned. PMID 8135845. MetaNetX MNXR103094. Closed in the default model.
- Na+ [extracellular] + propanoate [extracellular] -> Na+ [cytosol] + propanoate [cytosol]. Propionate Transport by Smct1, encoded by SLC5A8. Closed in the default model.
- (R)-3-hydroxybutanoate [cytosol] + retinoate [extracellular] -> (R)-3-hydroxybutanoate [extracellular] + retinoate [cytosol]. MAR06053, encoded by SLC16A8 or SLC16A6 or SLC16A7 or SLC16A3 or SLC16A1 or SLC16A4 or SLC16A5. PMID 12739169. MetaNetX MNXR106034. Closed in the default model.
- (R)-3-hydroxybutanoate [cytosol] + butyrate [extracellular] -> (R)-3-hydroxybutanoate [extracellular] + butyrate [cytosol]. MAR06052, encoded by SLC16A8 or SLC16A6 or SLC16A7 or SLC16A3 or SLC16A1 or SLC16A4 or SLC16A5. PMID 12739169. MetaNetX MNXR106033. Closed in the default model.
- butyrate [extracellular] + Na+ [extracellular] -> butyrate [cytosol] + Na+ [cytosol]. Butyrate Transport by Smct1, encoded by SLC5A8. Closed in the default model.
- acetate [cytosol] <-> acetate [mitochondria]. MAR05292, encoded by SLC16A12 or SLC16A9 or SLC16A13. PMID 11004451, 911815. Rhea 27817, 27814; MetaNetX MNXR95429.
- acetate [cytosol] -> acetate [Golgi apparatus]. MAR08496, encoded by SLC16A12 or SLC16A9 or SLC16A13. Rhea 27817, 27814; MetaNetX MNXR95431. Closed in the default model.
- acetate [cytosol] + H+ [cytosol] -> acetate [mitochondria] + H+ [mitochondria]. Acetate Mitochondrial Transport via Proton Symport (EC 2.1.1.4), no gene assigned. PMID 10198029, 15755952. MetaNetX MNXR95429. Closed in the default model.
- HCO3- [cytosol] + prostaglandin A2 [extracellular] + S-glutathionyl-ethacrynic acid [cytosol] -> HCO3- [extracellular] + prostaglandin A2 [cytosol] + S-glutathionyl-ethacrynic acid [extracellular]. MAR06168, encoded by SLCO1B1. PMID 14579113, 11076396. MetaNetX MNXR106159. Closed in the default model.
- GSH [cytosol] + HCO3- [cytosol] + prostaglandin A2 [extracellular] -> GSH [extracellular] + HCO3- [extracellular] + prostaglandin A2 [cytosol]. MAR06225, encoded by SLCO2A1. PMID 11076394, 11076396, 14579113. MetaNetX MNXR106217. Closed in the default model.
- glutathionyl-leukotriene C4 [cytosol] + HCO3- [cytosol] + prostaglandin B1 [extracellular] -> glutathionyl-leukotriene C4 [extracellular] + HCO3- [extracellular] + prostaglandin B1 [cytosol]. MAR06169, encoded by SLCO1B1. PMID 14579113, 11076396. MetaNetX MNXR106160. Closed in the default model.
- prostaglandin B1 [cytosol] -> prostaglandin B1 [extracellular]. MAR06261, encoded by SLC22A10. PMID 12883891, 12856180, 11023036, 1554704, 18021224, 4553030, 793184, 8725559, 8781017, 12739169. MetaNetX MNXR106240. Closed in the default model.
- HCO3- [cytosol] + prostaglandin B1 [extracellular] + S-glutathionyl-2-4-dinitrobenzene [cytosol] -> HCO3- [extracellular] + prostaglandin B1 [cytosol] + S-glutathionyl-2-4-dinitrobenzene [extracellular]. MAR06170, encoded by SLCO1B1. PMID 14579113, 11076396. MetaNetX MNXR106161. Closed in the default model.
- HCO3- [cytosol] + prostaglandin B1 [extracellular] + S-glutathionyl-ethacrynic acid [cytosol] -> HCO3- [extracellular] + prostaglandin B1 [cytosol] + S-glutathionyl-ethacrynic acid [extracellular]. MAR06171, encoded by SLCO1B1. PMID 14579113, 11076396. MetaNetX MNXR106162. Closed in the default model.
- GSH [cytosol] + HCO3- [cytosol] + prostaglandin B1 [extracellular] -> GSH [extracellular] + HCO3- [extracellular] + prostaglandin B1 [cytosol]. MAR06226, encoded by SLCO2A1. PMID 11076394, 11076396, 14579113. MetaNetX MNXR106218. Closed in the default model.
- glutathionyl-leukotriene C4 [cytosol] + HCO3- [cytosol] + prostaglandin C1 [extracellular] -> glutathionyl-leukotriene C4 [extracellular] + HCO3- [extracellular] + prostaglandin C1 [cytosol]. MAR06175, encoded by SLCO1B1. PMID 14579113, 11076396. MetaNetX MNXR106166. Closed in the default model.
- prostaglandin C1 [cytosol] -> prostaglandin C1 [extracellular]. MAR06263, encoded by SLC22A10. PMID 12883891, 12856180, 11023036, 1554704, 18021224, 4553030, 793184, 8725559, 8781017, 12739169. MetaNetX MNXR106242. Closed in the default model.
- HCO3- [cytosol] + prostaglandin C1 [extracellular] + S-glutathionyl-2-4-dinitrobenzene [cytosol] -> HCO3- [extracellular] + prostaglandin C1 [cytosol] + S-glutathionyl-2-4-dinitrobenzene [extracellular]. MAR06176, encoded by SLCO1B1. PMID 14579113, 11076396. MetaNetX MNXR106167. Closed in the default model.
- HCO3- [cytosol] + prostaglandin C1 [extracellular] + S-glutathionyl-ethacrynic acid [cytosol] -> HCO3- [extracellular] + prostaglandin C1 [cytosol] + S-glutathionyl-ethacrynic acid [extracellular]. MAR06177, encoded by SLCO1B1. PMID 14579113, 11076396. MetaNetX MNXR106168. Closed in the default model.
- GSH [cytosol] + HCO3- [cytosol] + prostaglandin C1 [extracellular] -> GSH [extracellular] + HCO3- [extracellular] + prostaglandin C1 [cytosol]. MAR06228, encoded by SLCO2A1. PMID 11076394, 11076396, 14579113. MetaNetX MNXR106220. Closed in the default model.
- glutathionyl-leukotriene C4 [cytosol] + HCO3- [cytosol] + prostaglandin C2 [extracellular] -> glutathionyl-leukotriene C4 [extracellular] + HCO3- [extracellular] + prostaglandin C2 [cytosol]. MAR06178, encoded by SLCO1B1. PMID 14579113, 11076396. MetaNetX MNXR106169. Closed in the default model.
- prostaglandin C2 [cytosol] -> prostaglandin C2 [extracellular]. MAR06264, encoded by SLC22A10. PMID 12883891, 12856180, 11023036, 1554704, 18021224, 4553030, 793184, 8725559, 8781017, 12739169. MetaNetX MNXR106243. Closed in the default model.
- HCO3- [cytosol] + prostaglandin C2 [extracellular] + S-glutathionyl-2-4-dinitrobenzene [cytosol] -> HCO3- [extracellular] + prostaglandin C2 [cytosol] + S-glutathionyl-2-4-dinitrobenzene [extracellular]. MAR06179, encoded by SLCO1B1. PMID 14579113, 11076396. MetaNetX MNXR106170. Closed in the default model.
- HCO3- [cytosol] + prostaglandin C2 [extracellular] + S-glutathionyl-ethacrynic acid [cytosol] -> HCO3- [extracellular] + prostaglandin C2 [cytosol] + S-glutathionyl-ethacrynic acid [extracellular]. MAR06180, encoded by SLCO1B1. PMID 14579113, 11076396. MetaNetX MNXR106171. Closed in the default model.
- GSH [cytosol] + HCO3- [cytosol] + prostaglandin C2 [extracellular] -> GSH [extracellular] + HCO3- [extracellular] + prostaglandin C2 [cytosol]. MAR06229, encoded by SLCO2A1. PMID 11076394, 11076396, 14579113. MetaNetX MNXR106221. Closed in the default model.
- glutathionyl-leukotriene C4 [cytosol] + HCO3- [cytosol] + prostaglandin D1 [extracellular] -> glutathionyl-leukotriene C4 [extracellular] + HCO3- [extracellular] + prostaglandin D1 [cytosol]. MAR06181, encoded by SLCO1B1. PMID 14579113, 11076396. MetaNetX MNXR106172. Closed in the default model.
- prostaglandin D1 [cytosol] -> prostaglandin D1 [extracellular]. MAR06265, encoded by SLC22A10. PMID 12883891, 12856180, 11023036, 1554704, 18021224, 4553030, 793184, 8725559, 8781017, 12739169. MetaNetX MNXR106244. Closed in the default model.
- HCO3- [cytosol] + prostaglandin D1 [extracellular] + S-glutathionyl-2-4-dinitrobenzene [cytosol] -> HCO3- [extracellular] + prostaglandin D1 [cytosol] + S-glutathionyl-2-4-dinitrobenzene [extracellular]. MAR06182, encoded by SLCO1B1. PMID 14579113, 11076396. MetaNetX MNXR106173. Closed in the default model.
- HCO3- [cytosol] + prostaglandin D1 [extracellular] + S-glutathionyl-ethacrynic acid [cytosol] -> HCO3- [extracellular] + prostaglandin D1 [cytosol] + S-glutathionyl-ethacrynic acid [extracellular]. MAR06183, encoded by SLCO1B1. PMID 14579113, 11076396. MetaNetX MNXR106174. Closed in the default model.
- GSH [cytosol] + HCO3- [cytosol] + prostaglandin D1 [extracellular] -> GSH [extracellular] + HCO3- [extracellular] + prostaglandin D1 [cytosol]. MAR06230, encoded by SLCO2A1. PMID 11076394, 11076396, 14579113. MetaNetX MNXR106222. Closed in the default model.
- glutathionyl-leukotriene C4 [cytosol] + HCO3- [cytosol] + prostaglandin D2 [extracellular] -> glutathionyl-leukotriene C4 [extracellular] + HCO3- [extracellular] + prostaglandin D2 [cytosol]. MAR06184, encoded by SLCO1B1. PMID 14579113, 11076396. MetaNetX MNXR106175. Closed in the default model.
- glutathionyl-leukotriene C4 [cytosol] + HCO3- [cytosol] + prostaglandin D3 [extracellular] -> glutathionyl-leukotriene C4 [extracellular] + HCO3- [extracellular] + prostaglandin D3 [cytosol]. MAR06187, encoded by SLCO1B1. PMID 14579113, 11076396. MetaNetX MNXR106178. Closed in the default model.
- prostaglandin D3 [cytosol] -> prostaglandin D3 [extracellular]. MAR06267, encoded by SLC22A10. PMID 12883891, 12856180, 11023036, 1554704, 18021224, 4553030, 793184, 8725559, 8781017, 12739169. MetaNetX MNXR106246. Closed in the default model.
- HCO3- [cytosol] + prostaglandin D3 [extracellular] + S-glutathionyl-2-4-dinitrobenzene [cytosol] -> HCO3- [extracellular] + prostaglandin D3 [cytosol] + S-glutathionyl-2-4-dinitrobenzene [extracellular]. MAR06188, encoded by SLCO1B1. PMID 14579113, 11076396. MetaNetX MNXR106179. Closed in the default model.
- HCO3- [cytosol] + prostaglandin D3 [extracellular] + S-glutathionyl-ethacrynic acid [cytosol] -> HCO3- [extracellular] + prostaglandin D3 [cytosol] + S-glutathionyl-ethacrynic acid [extracellular]. MAR06189, encoded by SLCO1B1. PMID 14579113, 11076396. MetaNetX MNXR106180. Closed in the default model.
- GSH [cytosol] + HCO3- [cytosol] + prostaglandin D3 [extracellular] -> GSH [extracellular] + HCO3- [extracellular] + prostaglandin D3 [cytosol]. MAR06232, encoded by SLCO2A1. PMID 11076394, 11076396, 14579113. MetaNetX MNXR106224. Closed in the default model.
- glutathionyl-leukotriene C4 [cytosol] + HCO3- [cytosol] + prostaglandin F2alpha [extracellular] -> glutathionyl-leukotriene C4 [extracellular] + HCO3- [extracellular] + prostaglandin F2alpha [cytosol]. MAR06199, encoded by SLCO1B1. PMID 14579113, 11076396. MetaNetX MNXR106190. Closed in the default model.
- glutathionyl-leukotriene C4 [cytosol] + HCO3- [cytosol] + prostaglandin F2beta [extracellular] -> glutathionyl-leukotriene C4 [extracellular] + HCO3- [extracellular] + prostaglandin F2beta [cytosol]. MAR06202, encoded by SLCO1B1. PMID 14579113, 11076396. MetaNetX MNXR106193. Closed in the default model.
- prostaglandin F2beta [cytosol] -> prostaglandin F2beta [extracellular]. MAR06271, encoded by SLC22A10. PMID 12883891, 12856180, 11023036, 1554704, 18021224, 4553030, 793184, 8725559, 8781017, 12739169. MetaNetX MNXR106250. Closed in the default model.
- HCO3- [cytosol] + prostaglandin F2beta [extracellular] + S-glutathionyl-2-4-dinitrobenzene [cytosol] -> HCO3- [extracellular] + prostaglandin F2beta [cytosol] + S-glutathionyl-2-4-dinitrobenzene [extracellular]. MAR06203, encoded by SLCO1B1. PMID 14579113, 11076396. MetaNetX MNXR106194. Closed in the default model.
- HCO3- [cytosol] + prostaglandin F2beta [extracellular] + S-glutathionyl-ethacrynic acid [cytosol] -> HCO3- [extracellular] + prostaglandin F2beta [cytosol] + S-glutathionyl-ethacrynic acid [extracellular]. MAR06204, encoded by SLCO1B1. PMID 14579113, 11076396. MetaNetX MNXR106195. Closed in the default model.
- GSH [cytosol] + HCO3- [cytosol] + prostaglandin F2beta [extracellular] -> GSH [extracellular] + HCO3- [extracellular] + prostaglandin F2beta [cytosol]. MAR06237, encoded by SLCO2A1. PMID 11076394, 11076396, 14579113. MetaNetX MNXR106229. Closed in the default model.
- glutathionyl-leukotriene C4 [cytosol] + HCO3- [cytosol] + prostaglandin G2 [extracellular] -> glutathionyl-leukotriene C4 [extracellular] + HCO3- [extracellular] + prostaglandin G2 [cytosol]. MAR06205, encoded by SLCO1B1. PMID 14579113, 11076396. MetaNetX MNXR106196. Closed in the default model.
- prostaglandin G2 [cytosol] <-> prostaglandin G2 [extracellular]. MAR06272, encoded by SLC22A10. PMID 12883891, 12856180, 11023036, 1554704, 18021224, 4553030, 793184, 8725559, 8781017, 12739169. MetaNetX MNXR106251.
- HCO3- [cytosol] + prostaglandin G2 [extracellular] + S-glutathionyl-2-4-dinitrobenzene [cytosol] -> HCO3- [extracellular] + prostaglandin G2 [cytosol] + S-glutathionyl-2-4-dinitrobenzene [extracellular]. MAR06206, encoded by SLCO1B1. PMID 14579113, 11076396. MetaNetX MNXR106197. Closed in the default model.
- prostaglandin G2 [cytosol] <-> prostaglandin G2 [endoplasmic reticulum]. MAR01306, no gene assigned.
- HCO3- [cytosol] + prostaglandin G2 [extracellular] + S-glutathionyl-ethacrynic acid [cytosol] -> HCO3- [extracellular] + prostaglandin G2 [cytosol] + S-glutathionyl-ethacrynic acid [extracellular]. MAR06207, encoded by SLCO1B1. PMID 14579113, 11076396. MetaNetX MNXR106198. Closed in the default model.
- GSH [cytosol] + HCO3- [cytosol] + prostaglandin G2 [extracellular] -> GSH [extracellular] + HCO3- [extracellular] + prostaglandin G2 [cytosol]. MAR06238, encoded by SLCO2A1. PMID 11076394, 11076396, 14579113. MetaNetX MNXR106230. Closed in the default model.
- glutathionyl-leukotriene C4 [cytosol] + HCO3- [cytosol] + prostaglandin H2 [extracellular] -> glutathionyl-leukotriene C4 [extracellular] + HCO3- [extracellular] + prostaglandin H2 [cytosol]. MAR06208, encoded by SLCO1B1. PMID 14579113, 11076396. MetaNetX MNXR106199. Closed in the default model.
- prostaglandin H2 [cytosol] -> prostaglandin H2 [extracellular]. MAR06273, encoded by SLC22A10. PMID 12883891, 12856180, 11023036, 1554704, 18021224, 4553030, 793184, 8725559, 8781017, 12739169. MetaNetX MNXR106252. Closed in the default model.
- HCO3- [cytosol] + prostaglandin H2 [extracellular] + S-glutathionyl-2-4-dinitrobenzene [cytosol] -> HCO3- [extracellular] + prostaglandin H2 [cytosol] + S-glutathionyl-2-4-dinitrobenzene [extracellular]. MAR06209, encoded by SLCO1B1. PMID 14579113, 11076396. MetaNetX MNXR106200. Closed in the default model.
- prostaglandin H2 [cytosol] -> prostaglandin H2 [endoplasmic reticulum]. MAR01311, no gene assigned. Closed in the default model.
- HCO3- [cytosol] + prostaglandin H2 [extracellular] + S-glutathionyl-ethacrynic acid [cytosol] -> HCO3- [extracellular] + prostaglandin H2 [cytosol] + S-glutathionyl-ethacrynic acid [extracellular]. MAR06210, encoded by SLCO1B1. PMID 14579113, 11076396. MetaNetX MNXR106201. Closed in the default model.
- GSH [cytosol] + HCO3- [cytosol] + prostaglandin H2 [extracellular] -> GSH [extracellular] + HCO3- [extracellular] + prostaglandin H2 [cytosol]. MAR06239, encoded by SLCO2A1. PMID 11076394, 11076396, 14579113. MetaNetX MNXR106231. Closed in the default model.
- HCO3- [cytosol] + prostaglandin H2 [extracellular] -> HCO3- [extracellular] + prostaglandin H2 [cytosol]. MAR08936, encoded by SLCO2A1. MetaNetX MNXR103205. Closed in the default model.
- glutathionyl-leukotriene C4 [cytosol] + HCO3- [cytosol] + prostaglandin I2 [extracellular] -> glutathionyl-leukotriene C4 [extracellular] + HCO3- [extracellular] + prostaglandin I2 [cytosol]. MAR06211, encoded by SLCO1B1. PMID 14579113, 11076396. MetaNetX MNXR106202. Closed in the default model.
- prostaglandin I2 [cytosol] -> prostaglandin I2 [extracellular]. MAR06274, encoded by SLC22A10. PMID 12883891, 12856180, 11023036, 1554704, 18021224, 4553030, 793184, 8725559, 8781017, 12739169. MetaNetX MNXR103207. Closed in the default model.
- HCO3- [cytosol] + prostaglandin I2 [extracellular] + S-glutathionyl-2-4-dinitrobenzene [cytosol] -> HCO3- [extracellular] + prostaglandin I2 [cytosol] + S-glutathionyl-2-4-dinitrobenzene [extracellular]. MAR06212, encoded by SLCO1B1. PMID 14579113, 11076396. MetaNetX MNXR106203. Closed in the default model.
- prostaglandin I2 [cytosol] -> prostaglandin I2 [endoplasmic reticulum]. MAR01309, no gene assigned. Closed in the default model.
- prostaglandin I2 -> 15-Keto-Prostaglandin F2A in the cytosol. Formation of Prostaglandin I2, no gene assigned. PMID 21962087. Closed in the default model.
- HCO3- [cytosol] + prostaglandin I2 [extracellular] + S-glutathionyl-ethacrynic acid [cytosol] -> HCO3- [extracellular] + prostaglandin I2 [cytosol] + S-glutathionyl-ethacrynic acid [extracellular]. MAR06213, encoded by SLCO1B1. PMID 14579113, 11076396. MetaNetX MNXR106204. Closed in the default model.
- GSH [cytosol] + HCO3- [cytosol] + prostaglandin I2 [extracellular] -> GSH [extracellular] + HCO3- [extracellular] + prostaglandin I2 [cytosol]. MAR06240, encoded by SLCO2A1. PMID 11076394, 11076396, 14579113. MetaNetX MNXR106232. Closed in the default model.
- HCO3- [cytosol] + prostaglandin I2 [extracellular] -> HCO3- [extracellular] + prostaglandin I2 [cytosol]. MAR08937, no gene assigned. MetaNetX MNXR103206. Closed in the default model.
- glutathionyl-leukotriene C4 [cytosol] + HCO3- [cytosol] + Chenodeoxycholate [extracellular] -> glutathionyl-leukotriene C4 [extracellular] + HCO3- [extracellular] + Chenodeoxycholate [cytosol]. Resistance-Nodulation-Cell Division (Rnd) Tcdb:2.A.60.1.14, encoded by SLCO1A2. PMID 11076394, 11076396, 14579113. MetaNetX MNXR106054. Closed in the default model.
- ATP [cytosol] + H2O [cytosol] + Chenodeoxycholate [cytosol] -> ADP [cytosol] + H+ [cytosol] + Pi [cytosol] + Chenodeoxycholate [extracellular]. ATP-Binding Cassette (ABC) Tcdb:3.A.1.208.2, encoded by ABCC2. PMID 14716480, 15209530, 15297262. MetaNetX MNXR105414. Closed in the default model.
- 2 Na+ [extracellular] + Chenodeoxycholate [extracellular] -> 2 Na+ [cytosol] + Chenodeoxycholate [cytosol]. Glycoside-Pentoside-Hexuronide (Gph):Cation Symporter Tcdb:2.A.28.1.1, encoded by SLC10A1. PMID 11076396, 11819755, 17404808, 6384004. MetaNetX MNXR105478. Closed in the default model.
- Chenodeoxycholate [cytosol] -> Chenodeoxycholate [endoplasmic reticulum]. Facilitated Diffusion, no gene assigned. PMID 15975683. MetaNetX MNXR105415. Closed in the default model.
- PAPS + Chenodeoxycholate -> H+ + PAP + sulfochenodeoxycholate in the cytosol. Formation of Sulfochenodeoxycholate, encoded by SULT2A1. PMID 19131563, 16949895. Closed in the default model.
- HCO3- [cytosol] + S-glutathionyl-2-4-dinitrobenzene [cytosol] + Chenodeoxycholate [extracellular] -> HCO3- [extracellular] + S-glutathionyl-2-4-dinitrobenzene [extracellular] + Chenodeoxycholate [cytosol]. Resistance-Nodulation-Cell Division (Rnd) Tcdb:2.A.60.1.14, encoded by SLCO1A2. PMID 11076394, 11076396, 14579113. MetaNetX MNXR106055. Closed in the default model.
- HCO3- [cytosol] + S-glutathionyl-ethacrynic acid [cytosol] + Chenodeoxycholate [extracellular] -> HCO3- [extracellular] + S-glutathionyl-ethacrynic acid [extracellular] + Chenodeoxycholate [cytosol]. Resistance-Nodulation-Cell Division (Rnd) Tcdb:2.A.60.1.14, encoded by SLCO1A2. PMID 11076394, 11076396, 14579113. MetaNetX MNXR106056.
- glutathionyl-leukotriene C4 [cytosol] + HCO3- [cytosol] + 10-HETE [extracellular] -> 10-HETE [cytosol] + glutathionyl-leukotriene C4 [extracellular] + HCO3- [extracellular]. Resistance-Nodulation-Cell Division (Rnd) Tcdb:2.A.60.1.5, encoded by SLCO1B1. PMID 11076396, 14579113. MetaNetX MNXR106133. Closed in the default model.
- 10-HETE [extracellular] <-> 10-HETE [cytosol]. Organic Anion Transporter 5 Utilized Transport, encoded by SLC22A10. PMID 11023036, 12739169, 12856180, 12883891, 1554704, 18021224, 4553030, 793184, 8725559, 8781017. MetaNetX MNXR106235.
- 10-HETE [cytosol] + ATP [cytosol] + H2O [cytosol] -> ADP [cytosol] + H+ [cytosol] + Pi [cytosol] + 10-HETE [extracellular]. Transport of W-Hydroxyl Arachidonic Acid, Active Transport, no gene assigned. PMID 24653705, 9831619, 5555776, 23104810. Closed in the default model.
- HCO3- [cytosol] + S-glutathionyl-2-4-dinitrobenzene [cytosol] + 10-HETE [extracellular] -> 10-HETE [cytosol] + HCO3- [extracellular] + S-glutathionyl-2-4-dinitrobenzene [extracellular]. Resistance-Nodulation-Cell Division (Rnd) Tcdb:2.A.60.1.5, encoded by SLCO1B1. PMID 11076396, 14579113. MetaNetX MNXR106134. Closed in the default model.
- 10-HETE [cytosol] -> 10-HETE [extracellular]. Transport of W-Hydroxyl Arachidonic Acid, Diffusion, no gene assigned. Closed in the default model.
- HCO3- [cytosol] + S-glutathionyl-ethacrynic acid [cytosol] + 10-HETE [extracellular] -> 10-HETE [cytosol] + HCO3- [extracellular] + S-glutathionyl-ethacrynic acid [extracellular]. Resistance-Nodulation-Cell Division (Rnd) Tcdb:2.A.60.1.5, encoded by SLCO1B1. PMID 11076396, 14579113. MetaNetX MNXR106135. Closed in the default model.
- GSH [cytosol] + HCO3- [cytosol] + 10-HETE [extracellular] -> 10-HETE [cytosol] + GSH [extracellular] + HCO3- [extracellular]. Resistance-Nodulation-Cell Division (Rnd) Tcdb:2.A.60.1.2, encoded by SLCO2A1. PMID 11076394, 11076396, 14579113. MetaNetX MNXR106212. Closed in the default model.
- LTD4 [cytosol] -> LTD4 [extracellular]. MAR06251, no gene assigned. PMID 12883891, 12856180, 11023036, 1554704, 18021224, 4553030, 793184, 8725559, 8781017, 12739169. Closed in the default model.
- HCO3- [cytosol] + LTD4 [extracellular] + S-glutathionyl-2-4-dinitrobenzene [cytosol] -> HCO3- [extracellular] + LTD4 [cytosol] + S-glutathionyl-2-4-dinitrobenzene [extracellular]. MAR06140, encoded by SLCO1B1. PMID 14579113, 11076396. MetaNetX MNXR106131. Closed in the default model.
- LTD4 [cytosol] -> LTD4 [endoplasmic reticulum]. MAR08553, no gene assigned. MetaNetX MNXR101047. Closed in the default model.
- HCO3- [cytosol] + LTD4 [extracellular] + S-glutathionyl-ethacrynic acid [cytosol] -> HCO3- [extracellular] + LTD4 [cytosol] + S-glutathionyl-ethacrynic acid [extracellular]. MAR06141, encoded by SLCO1B1. PMID 14579113, 11076396. MetaNetX MNXR106132. Closed in the default model.
- GSH [cytosol] + HCO3- [cytosol] + LTD4 [extracellular] -> GSH [extracellular] + HCO3- [extracellular] + LTD4 [cytosol]. MAR06219, encoded by SLCO2A1. PMID 11076394, 11076396, 14579113. MetaNetX MNXR106211. Closed in the default model.
- estrone 3-sulfate [extracellular] + HCO3- [cytosol] + S-glutathionyl-2-4-dinitrobenzene [cytosol] -> estrone 3-sulfate [cytosol] + HCO3- [extracellular] + S-glutathionyl-2-4-dinitrobenzene [extracellular]. MAR06131, encoded by SLCO1B1. PMID 14579113, 11076396. MetaNetX MNXR106122. Closed in the default model.
- estrone 3-sulfate [extracellular] + HCO3- [cytosol] + S-glutathionyl-ethacrynic acid [cytosol] -> estrone 3-sulfate [cytosol] + HCO3- [extracellular] + S-glutathionyl-ethacrynic acid [extracellular]. MAR06132, encoded by SLCO1B1. PMID 14579113, 11076396. MetaNetX MNXR106123. Closed in the default model.
- estrone 3-sulfate [extracellular] -> estrone 3-sulfate [cytosol]. MAR06248, encoded by SLCO2B1. PMID 12883891, 12856180, 11023036, 1554704, 18021224, 4553030, 793184, 8725559, 8781017, 12739169. MetaNetX MNXR106234. Closed in the default model.
- estrone 3-sulfate [extracellular] + 2 Na+ [extracellular] -> estrone 3-sulfate [cytosol] + 2 Na+ [cytosol]. MAR07946, encoded by SLC10A1 or SLC10A2. MetaNetX MNXR97964. Closed in the default model.
- ATP [cytosol] + estrone 3-sulfate [extracellular] + H2O [cytosol] -> ADP [cytosol] + estrone 3-sulfate [cytosol] + H+ [cytosol] + Pi [cytosol]. Estrone-Sulphate Transport by ABCa8, encoded by ABCA8. Rhea 65957, 65956. Closed in the default model.
- ATP [cytosol] + H2O [cytosol] + lithocholate [cytosol] -> ADP [cytosol] + H+ [cytosol] + lithocholate [extracellular] + Pi [cytosol]. Transport of Lithocholate, Active Transport (EC 6.3.2.11), encoded by ABCB11 or ABCC3 or ABCC11. PMID 19498215. Closed in the default model.
- lithocholate [cytosol] + Na+ [cytosol] -> lithocholate [extracellular] + Na+ [extracellular]. Transport of Lithocholate, Sodium Symport, encoded by SLC10A1. PMID 19498215. Closed in the default model.
- chloride [extracellular] + 2 sulfate [cytosol] -> chloride [cytosol] + 2 sulfate [extracellular]. MAR06530, encoded by SLC26A6. Closed in the default model.
- 2 Na+ [extracellular] + sulfate [extracellular] -> 2 Na+ [cytosol] + sulfate [cytosol]. MAR07699, encoded by SLC13A1 or SLC13A4. MetaNetX MNXR104467. Closed in the default model.
- sulfate [cytosol] <-> sulfate [lysosome]. MAR07770, no gene assigned. Rhea 34986, 34983; MetaNetX MNXR104469.
- ATP [cytosol] + H2O [cytosol] + sulfate [cytosol] -> ADP [cytosol] + H+ [cytosol] + Pi [cytosol] + sulfate [extracellular]. Active Transport (EC 4.1.3.6), no gene assigned. PMID 15297262. Rhea 10193, 10192; MetaNetX MNXR105437. Closed in the default model.
- 3 Na+ [extracellular] + sulfate [extracellular] -> 3 Na+ [cytosol] + sulfate [cytosol]. MAR07700, encoded by SLC13A1. MetaNetX MNXR104468. Closed in the default model.
- sulfate [cytosol] + 5-hydroxyindoleacetate [extracellular] <-> 5-hydroxyindoleacetate [cytosol] + sulfate [extracellular]. Transport of 5-Hydroxyindoleacetate, encoded by SLC4A1.
- oxalate [cytosol] + 2 sulfate [extracellular] -> oxalate [extracellular] + 2 sulfate [cytosol]. MAR08736, encoded by SLC26A6. MetaNetX MNXR104465.
- 2 HCO3- [cytosol] + oxalate [extracellular] -> 2 HCO3- [extracellular] + oxalate [cytosol]. MAR07902, encoded by SLC26A3 or SLC26A1 or SLC26A2. MetaNetX MNXR102235. Closed in the default model.
- 2 chloride [extracellular] + oxalate [cytosol] -> 2 chloride [cytosol] + oxalate [extracellular]. MAR06531, encoded by SLC26A6. Closed in the default model.
- oxalate [cytosol] + Pi [mitochondria] -> oxalate [mitochondria] + Pi [cytosol]. MAR06331, encoded by SLC25A10. PMID 14598172, 10585886, 4424886, 4441366, 5099217, 8329439. MetaNetX MNXR106293. Closed in the default model.
- sulfate [cytosol] + quinolinate [extracellular] <-> quinolinate [cytosol] + sulfate [extracellular]. Transport of Quinolinic Acid, encoded by SLC22A6.
- 2 H+ [extracellular] + sulfate [extracellular] -> 2 H+ [cytosol] + sulfate [cytosol]. MAR09590, encoded by SLC26A1 or SLC26A2. Closed in the default model.
- methylmalonate [cytosol] + sulfate [extracellular] <-> sulfate [cytosol] + methylmalonate [extracellular]. Transport of Methylmalonate, Antiport with Sulphate, no gene assigned. PMID 18213522.
- methylmalonate [cytosol] + thiosulfate [extracellular] <-> thiosulfate [cytosol] + methylmalonate [extracellular]. Transport of Methylmalonate, Antiport with Thio-Sulphate, no gene assigned. PMID 18213522.
- AKG [cytosol] + folate [extracellular] + Na+ [extracellular] -> AKG [extracellular] + folate [cytosol] + Na+ [cytosol]. Folate Transport by Oat1, encoded by SLC22A6. Closed in the default model.
- AKG [extracellular] + Glutarate [cytosol] -> AKG [cytosol] + Glutarate [extracellular]. Transport of Glutarate, Extracellular, Antiport, encoded by SLC22A8. Closed in the default model.
- AKG [cytosol] -> AKG [peroxisome]. MAR07797, no gene assigned. MetaNetX MNXR95663. Closed in the default model.
- AKG [cytosol] + 5-hydroxytryptophol [extracellular] <-> 5-hydroxytryptophol [cytosol] + AKG [extracellular]. Transport by Oat1/Oat3 into Extracellular Space, encoded by SLC22A8 or SLC22A6. PMID 14737013.
- folate [extracellular] + HCO3- [cytosol] -> folate [cytosol] + HCO3- [extracellular]. Folate Transport by OATP, encoded by SLCO1A2 or SLCO1B1. Closed in the default model.
- 4-coumarate [cytosol] + hydroxide [extracellular] <-> hydroxide [cytosol] + 4-coumarate [extracellular]. Transport of Trans-4-Coumarate, Extracellular, encoded by SLC22A11. PMID 21538853, 17229912.
- hydroxide [cytosol] + 5,10-methylene-THF [extracellular] -> 5,10-methylene-THF [cytosol] + hydroxide [extracellular]. Transport by Rfc into Extracellular Space, encoded by SLC19A1. PMID 12852262. Closed in the default model.
- 5,10-methylene-THF [cytosol] -> 5,10-methylene-THF [mitochondria]. MAR03950, no gene assigned. MetaNetX MNXR101630. Closed in the default model.
- 5,10-methylene-THF [cytosol] + ATP [cytosol] + H2O [cytosol] -> ADP [cytosol] + H+ [cytosol] + Pi [cytosol] + 5,10-methylene-THF [extracellular]. Transport by ABCa11 into Extracellular Space, encoded by ABCB4 or ABCC2 or ABCC1 or ABCC5 or ABCG2 or ABCC11 or ABCC4. PMID 21568705. Closed in the default model.
- H+ [extracellular] + 5,10-methylene-THF [extracellular] -> 5,10-methylene-THF [cytosol] + H+ [cytosol]. Transport by Pcet into Extracellular Space, encoded by SLC46A1. PMID 24653705, 23609145. Closed in the default model.
- 5,10-methylene-THF [extracellular] -> 5,10-methylene-THF [cytosol]. Transport by Folr into Extracellular Space (EC 3.6.3.44), encoded by FOLR1 or FOLR3 or FOLR2. PMID 21568705.
- 3 hydroxide [extracellular] + thiamin-PPP [cytosol] -> 3 hydroxide [cytosol] + thiamin-PPP [extracellular]. MAR07687, encoded by SLC19A1. PMID 9602167. MetaNetX MNXR104826. Closed in the default model.
- H2O [cytosol] + THF [extracellular] -> H2O [extracellular] + THF [cytosol]. Tetrahydrofolate Transport via Anion Antiport, encoded by SLC19A1. PMID 11375437, 14770311. MetaNetX MNXR104811. Closed in the default model.
- THF [cytosol] <-> THF [mitochondria]. MAR03952, no gene assigned. MetaNetX MNXR104812.
- THF [cytosol] <-> THF [lysosome]. MAR08134, no gene assigned. MetaNetX MNXR104812.
- chloride [extracellular] + Na+ [extracellular] -> chloride [cytosol] + Na+ [cytosol]. MAR06524, encoded by SLC12A3. Closed in the default model.
- chloride [extracellular] + HCO3- [cytosol] -> chloride [cytosol] + HCO3- [extracellular]. MAR06525, encoded by SLC4A1 or CELSR3 or SLC26A4 or SLC26A3 or SLC4A9 or SLC4A3 or SLC4A2. Closed in the default model.
- 2 chloride [extracellular] + Na+ [extracellular] + NH4+ [extracellular] -> 2 chloride [cytosol] + Na+ [cytosol] + NH4+ [cytosol]. MAR06526, encoded by SLC12A2 or SLC12A1. Closed in the default model.
- chloride [extracellular] + NH4+ [extracellular] -> chloride [cytosol] + NH4+ [cytosol]. MAR06527, encoded by SLC12A7 or SLC12A4 or SLC12A6. Closed in the default model.
- 2 chloride [extracellular] + HCO3- [cytosol] -> 2 chloride [cytosol] + HCO3- [extracellular]. MAR06532, encoded by SLC4A8 or SLC4A10 or SLC26A6. Closed in the default model.
- chloride [extracellular] + 2 HCO3- [cytosol] -> chloride [cytosol] + 2 HCO3- [extracellular]. MAR06534, encoded by SLC26A8 or SLC26A7 or SLC26A2 or SLC26A9. Closed in the default model.
- chloride [extracellular] + 2 iodide [cytosol] -> chloride [cytosol] + 2 iodide [extracellular]. MAR08671, encoded by SLC26A4. MetaNetX MNXR96768. Closed in the default model.
- iodide [extracellular] + Na+ [extracellular] -> iodide [cytosol] + Na+ [cytosol]. MAR06989, encoded by SLC5A5.
- iodide [cytosol] -> iodide [extracellular]. MAR07739, encoded by SLC5A8. MetaNetX MNXR100897. Closed in the default model.
- iodide [extracellular] + 2 Na+ [extracellular] -> iodide [cytosol] + 2 Na+ [cytosol]. MAR08924, encoded by SLC5A5. MetaNetX MNXR101906. Closed in the default model.
- iodide [cytosol] <-> iodide [endoplasmic reticulum]. MAR06990, no gene assigned.
- alanine [extracellular] + chloride [extracellular] + 2 Na+ [extracellular] -> alanine [cytosol] + chloride [cytosol] + 2 Na+ [cytosol]. MAR09591, encoded by SLC6A9 or SLC6A14. Closed in the default model.
- alanine [cytosol] + glycine [extracellular] -> alanine [extracellular] + glycine [cytosol]. MAR05458, encoded by SLC7A5 or SLC7A10 or SLC3A2. PMID 14770309, 14770310. MetaNetX MNXR95691. Closed in the default model.
- alanine [extracellular] -> alanine [cytosol]. MAR05077, encoded by (SLC7A8 and SLC3A2) or SLC7A2 or SLC7A5 or SLC36A1 or SLC7A10 or SLC7A1 or SLC43A1 or SLC7A7 or SLC7A3 or SLC43A2. PMID 12930836, 16288981, 911815, 10049700, 10574970, 11389679, 11557028, 11564694, 12824232, 14574404. MetaNetX MNXR95704. Closed in the default model.
- alanine [cytosol] + glutamine [extracellular] -> alanine [extracellular] + glutamine [cytosol]. MAR05473, encoded by SLC7A5 or SLC7A10 or SLC3A2. PMID 14770309, 14770310. MetaNetX MNXR95689. Closed in the default model.
- alanine [extracellular] + Na+ [extracellular] -> alanine [cytosol] + Na+ [cytosol]. MAR05305, encoded by SLC7A2 or SLC6A15 or SLC1A5 or SLC38A1 or SLC1A4 or SLC38A2 or SLC38A4 or SLC7A1 or SLC7A3 or SLC6A19 or SLC6A14. PMID 12845534, 10823827, 11452978, 15632147. MetaNetX MNXR95692. Closed in the default model.
- alanine [cytosol] + serine [extracellular] <-> alanine [extracellular] + serine [cytosol]. MAR05474, encoded by SLC7A5. PMID 14770309, 14770310. MetaNetX MNXR105516.
- alanine [extracellular] + H+ [cytosol] + 2 Na+ [extracellular] -> alanine [cytosol] + H+ [extracellular] + 2 Na+ [cytosol]. MAR05307, encoded by SLC38A5 or SLC38A3. MetaNetX MNXR95705.
- alanine [cytosol] + methionine [extracellular] <-> alanine [extracellular] + methionine [cytosol]. MAR05475, encoded by SLC7A5. PMID 14770309, 14770310. MetaNetX MNXR105517.
- alanine [cytosol] + tryptophan [extracellular] <-> alanine [extracellular] + tryptophan [cytosol]. MAR05476, encoded by SLC7A5. PMID 14770309, 14770310. MetaNetX MNXR105518.
- alanine [cytosol] + phenylalanine [extracellular] <-> alanine [extracellular] + phenylalanine [cytosol]. MAR05477, encoded by SLC7A5. PMID 14770309, 14770310. MetaNetX MNXR105519.
- alanine [cytosol] + tyrosine [extracellular] <-> alanine [extracellular] + tyrosine [cytosol]. MAR05478, encoded by SLC7A5. PMID 14770309, 14770310. MetaNetX MNXR105520.
- alanine [cytosol] + cysteine [extracellular] <-> alanine [extracellular] + cysteine [cytosol]. MAR05479, encoded by SLC7A5. PMID 14770309, 14770310. MetaNetX MNXR105521.
- alanine [cytosol] + leucine [extracellular] <-> alanine [extracellular] + leucine [cytosol]. MAR05480, encoded by SLC7A5. PMID 14770309, 14770310. MetaNetX MNXR105522.
- alanine [cytosol] + proline [extracellular] <-> alanine [extracellular] + proline [cytosol]. MAR05481, encoded by SLC7A5. PMID 14770309, 14770310. MetaNetX MNXR105523.
- alanine [cytosol] + asparagine [extracellular] <-> alanine [extracellular] + asparagine [cytosol]. MAR05482, encoded by SLC7A5. PMID 14770309, 14770310. MetaNetX MNXR105524.
- alanine [cytosol] + valine [extracellular] <-> alanine [extracellular] + valine [cytosol]. MAR05483, encoded by SLC7A5. PMID 14770309, 14770310. MetaNetX MNXR105525.
- alanine [cytosol] + threonine [extracellular] <-> alanine [extracellular] + threonine [cytosol]. MAR05484, encoded by SLC7A5. PMID 14770309, 14770310. MetaNetX MNXR105526.
- alanine [cytosol] + homoserine [extracellular] <-> alanine [extracellular] + homoserine [cytosol]. MAR05485, encoded by SLC7A5. PMID 14770309, 14770310. MetaNetX MNXR105527.
- alanine [cytosol] + isoleucine [extracellular] <-> alanine [extracellular] + isoleucine [cytosol]. MAR05486, encoded by SLC7A5. PMID 14770309, 14770310. MetaNetX MNXR105528.